(+DemandPHBrxns)_Model (EnuhBlaise/Halomonas-elongata-Genome-Scale-Model): Folate biosynthesis
Organism: an organism or community that the file does not name
3 reactions and 3 genes.
The model file names no subsystems; reactions are grouped by the subsystem or pathway that their identifiers have in BiGG, VMH, KEGG or MetaCyc, so a group may be only a fragment of its pathway.

1. Dihydroneopterin aldolase (DHNPA_1)
   Dihydroneopterin → Glycolaldehyde + 2 Amino 4 hydroxy 6 hydroxymethyl 7 8 dihydropteridine  (cytosol)
   Genes: fig_6666666_879901_peg_1824

2. Dihydropteroate synthase (DHPS)
   4-Aminobenzoate + 2 Amino 4 hydroxy 6 hydroxymethyl 7 8 dihydropteridine → Dihydropteroate + H2O  (cytosol)
   Genes: fig_6666666_879901_peg_3150

3. PABB, EC 2.6.1.85
   Chorismate + Ammonium → 4-amino-4-deoxychorismate + H2O  (cytosol)
   Genes: fig_6666666_879901_peg_2922

Genes: fig_6666666_879901_peg_1824, fig_6666666_879901_peg_3150, fig_6666666_879901_peg_2922